Ubiquinone Biosynthesis in Saccharomyces cerevisiae S288C
Subsystem of Saccharomyces cerevisiae S288c (tkn-tub/bioelectrodynamics), a genome-scale metabolic model of Saccharomyces cerevisiae S288C. It holds 10 reactions.
The model file names no subsystems; reactions are grouped by the subsystem or pathway that their identifiers have in BiGG, VMH, KEGG or MetaCyc, so a group may be only a fragment of its pathway.

- 3 4 Hydroxyphenyl pyruvate + H + Nicotinamide adenine dinucleotide reduced => 3 4 Hydroxyphenyl lactate + NAD+ in the AUXOS. 3 4 hydroxyphenyl lactate formation, no gene assigned.
- 3 4 Hydroxyphenyl lactate => trans 4 Hydroxycinnamate + H2O in the AUXOS. 4 hydroxycinnamate formation, no gene assigned.
- trans 4 Hydroxycinnamate + ATP + CoA => AMP + p coumaroyl CoA + Diphosphate in the AUXOS. p coumaroyl CoA formation, no gene assigned.
- CoA + p coumaroyl CoA + H2O + NAD+ => 4 hydroxybenoyl CoA + Acetyl CoA + H + Nicotinamide adenine dinucleotide reduced in the AUXOS. 4 hydroxybenzoyl CoA formation, no gene assigned.
- 4 hydroxybenoyl CoA + H2O => 4 Hydroxybenzoate + CoA + H in the AUXOS. 4 hydroxybenzoate formation, no gene assigned.
- 3 4 Hydroxyphenyl pyruvate + H + Nicotinamide adenine dinucleotide reduced => 3 4 Hydroxyphenyl lactate + NAD+ in the PROTS. 3 4 hydroxyphenyl lactate formation, no gene assigned.
- 3 4 Hydroxyphenyl lactate => trans 4 Hydroxycinnamate + H2O in the PROTS. 4 hydroxycinnamate formation, no gene assigned.
- trans 4 Hydroxycinnamate + ATP + CoA => AMP + p coumaroyl CoA + Diphosphate in the PROTS. p coumaroyl CoA formation, no gene assigned.
- CoA + p coumaroyl CoA + H2O + NAD+ => 4 hydroxybenoyl CoA + Acetyl CoA + H + Nicotinamide adenine dinucleotide reduced in the PROTS. 4 hydroxybenzoyl CoA formation, no gene assigned.
- 4 hydroxybenoyl CoA + H2O => 4 Hydroxybenzoate + CoA + H in the PROTS. 4 hydroxybenzoate formation, no gene assigned.